AGORA2 Erysipelothrix rhusiopathiae str Fujisawa: Beta-alanine metabolism
Organism: Erysipelothrix rhusiopathiae str Fujisawa
3 reactions and 1 gene.

1. Aminobutyraldehyde Dehydrogenase (ABUTD), EC 1.2.1.-, 1.2.1.19, 1.2.1.3
   4-Aminobutanal + Water + Nicotinamide adenine dinucleotide => 4-Aminobutanoate + 2 proton + Nicotinamide adenine dinucleotide - reduced  (cytosol)
   Genes: ERH_RS08530
   Rhea 19108; KEGG R02549; MetaNetX MNXR95191

2. 4-Aminobutyraldehyde:nad[c]+ oxidoreductase (ABUTR), EC 1.2.1.3
   4-Aminobutanal + Water + Nicotinamide adenine dinucleotide phosphate <=> 4-Aminobutanoate + 2 proton + Nicotinamide adenine dinucleotide phosphate - reduced  (cytosol)
   Genes: ERH_RS08530
   MetaNetX MNXR14923

3. Beta-Aminopropion Aldehyde:NAD+ Oxidoreductase (BAMPPALDOX)
   beta-Aminopropion aldehyde + Water + Nicotinamide adenine dinucleotide => beta-alanine + 2 proton + Nicotinamide adenine dinucleotide - reduced  (cytosol)
   Genes: ERH_RS08530
   MetaNetX MNXR95891